One subsystem of AGORA2 Enterobacter nov ERR2221289, a genome-scale metabolic model of Enterobacter nov ERR2221289, version 2.01: 29 reactions and 50 genes.

- 5-Dehydro-D-gluconate + H+ + NADPH <=> D-gluconate + NADP+ in the cytosol. 5-dehydro-D-gluconate reductase (EC 1.1.1.69), encoded by ERR2221289.contigs.RAST.CDS.1436 or ERR2221289.contigs.RAST.CDS.5312.
- ATP + D-gluconate => 6-Phospho-D-gluconate + ADP + H+ in the cytosol. gluconokinase (EC 2.7.1.12), encoded by ERR2221289.contigs.RAST.CDS.2550.
- 6-Phospho-D-gluconate => 2-Dehydro-3-deoxy-D-gluconate 6-phosphate + H2O in the cytosol. 6-phosphogluconate dehydratase (EC 4.2.1.12), encoded by ERR2221289.contigs.RAST.CDS.2372.
- 2-Dehydro-3-deoxy-D-gluconate 6-phosphate => Glyceraldehyde 3-phosphate + Pyruvate in the cytosol. 2-dehydro-3-deoxy-phosphogluconate aldolase (EC 4.1.2.14), no gene assigned.
- 2-deoxy-D-ribose 5-phosphate(2-) <=> Acetaldehyde + Glyceraldehyde 3-phosphate in the cytosol. 2-Deoxy-D-ribose-5-phosphate acetaldehyde-lyase (EC 4.1.2.4), encoded by ERR2221289.contigs.RAST.CDS.3339 or ERR2221289.contigs.RAST.CDS.1989.
- Glyceraldehyde 3-phosphate + Sedoheptulose 7-phosphate <=> D-Erythrose 4-phosphate + D-Fructose 6-phosphate in the cytosol. Transaldolase (EC 2.2.1.2), encoded by ERR2221289.contigs.RAST.CDS.1963 or ERR2221289.contigs.RAST.CDS.2709 or ERR2221289.contigs.RAST.CDS.3632.
- Sedoheptulose 1,7-bisphosphate <=> Dihydroxyacetone phosphate + D-Erythrose 4-phosphate in the cytosol. Sedoheptulose 1,7-bisphosphate D-glyceraldehyde-3-phosphate-lyase (EC 4.1.2.13), encoded by ERR2221289.contigs.RAST.CDS.518 or ERR2221289.contigs.RAST.CDS.4007.
- D-Erythrose 4-phosphate + D-xylulose 5-phosphate(2-) <=> D-Fructose 6-phosphate + Glyceraldehyde 3-phosphate in the cytosol. Transketolase (EC 2.2.1.1), encoded by (ERR2221289.contigs.RAST.CDS.3631 or ERR2221289.contigs.RAST.CDS.3399 or ERR2221289.contigs.RAST.CDS.527 or ERR2221289.contigs.RAST.CDS.4381 or ERR2221289.contigs.RAST.CDS.3094) or (ERR2221289.contigs.RAST.CDS.4262 or ERR2221289.contigs.RAST.CDS.757 or ERR2221289.contigs.RAST.CDS.1634 or ERR2221289.contigs.RAST.CDS.2969) or (ERR2221289.contigs.RAST.CDS.4263 or ERR2221289.contigs.RAST.CDS.758 or ERR2221289.contigs.RAST.CDS.1635 or ERR2221289.contigs.RAST.CDS.2968).
- alpha-D-Ribose 5-phosphate + D-xylulose 5-phosphate(2-) <=> Glyceraldehyde 3-phosphate + Sedoheptulose 7-phosphate in the cytosol. Transketolase (EC 2.2.1.1), encoded by (ERR2221289.contigs.RAST.CDS.527 or ERR2221289.contigs.RAST.CDS.4381 or ERR2221289.contigs.RAST.CDS.3094 or ERR2221289.contigs.RAST.CDS.3399 or ERR2221289.contigs.RAST.CDS.3631) or (ERR2221289.contigs.RAST.CDS.4262 or ERR2221289.contigs.RAST.CDS.757 or ERR2221289.contigs.RAST.CDS.2969 or ERR2221289.contigs.RAST.CDS.1634) or (ERR2221289.contigs.RAST.CDS.4263 or ERR2221289.contigs.RAST.CDS.2968 or ERR2221289.contigs.RAST.CDS.758 or ERR2221289.contigs.RAST.CDS.1635).
- ATP + Sedoheptulose 7-phosphate => ADP + H+ + Sedoheptulose 1,7-bisphosphate in the cytosol. ATPSedoheptulose 7-phosphate 1-phosphotransferase (EC 2.7.1.11), encoded by ERR2221289.contigs.RAST.CDS.844 or ERR2221289.contigs.RAST.CDS.902.
- 6-Phospho-D-gluconate + NADP+ => CO2 + NADPH + D-ribulose 5-phosphate(2-) in the cytosol. Phosphogluconate Dehydrogenase (EC 1.1.1.351, 1.1.1.44), encoded by ERR2221289.contigs.RAST.CDS.623.
- D-ribulose 5-phosphate(2-) <=> D-xylulose 5-phosphate(2-) in the cytosol. Ribulose 5-Phosphate 3-Epimerase (EC 5.1.3.1), encoded by ERR2221289.contigs.RAST.CDS.2517 or ERR2221289.contigs.RAST.CDS.3342.
- alpha-D-Ribose 5-phosphate <=> D-ribulose 5-phosphate(2-) in the cytosol. Ribose-5-Phosphate Isomerase (EC 5.3.1.6), encoded by ERR2221289.contigs.RAST.CDS.508 or (ERR2221289.contigs.RAST.CDS.3633 or ERR2221289.contigs.RAST.CDS.4911).
- 6-Phospho-D-gluconate + NAD+ => CO2 + NADH + D-ribulose 5-phosphate(2-) in the cytosol. phosphogluconate dehydrogenase, NAD-dependent, encoded by ERR2221289.contigs.RAST.CDS.623.
- ATP + 2-deoxy-D-ribose => 2-deoxy-D-ribose 5-phosphate(2-) + ADP + H+ in the cytosol. Deoxyribokinase (EC 2.7.1.15), encoded by ERR2221289.contigs.RAST.CDS.2770 or ERR2221289.contigs.RAST.CDS.1428 or ERR2221289.contigs.RAST.CDS.5938 or ERR2221289.contigs.RAST.CDS.3343 or ERR2221289.contigs.RAST.CDS.1221.
- 2-Deoxy-D-ribose 1-phosphate <=> 2-deoxy-D-ribose 5-phosphate(2-) in the cytosol. 2-Deoxy-D-Ribose 1-Phosphate 1, 5-Phosphomutase Ec:5.4.2.7, encoded by ERR2221289.contigs.RAST.CDS.1987.
- beta-D-glucose 6-phosphate + NADP+ <=> 6-phospho-D-glucono-1,5-lactone + H+ + NADPH in the cytosol. beta-D-Glucose-6-phosphateNADP+ 1-oxoreductase (EC 1.1.1.49), encoded by ERR2221289.contigs.RAST.CDS.2373.
- 6-phospho-D-glucono-1,5-lactone + H2O => 6-Phospho-D-gluconate + H+ in the cytosol. 6-Phosphogluconolactonase (EC 3.1.1.31), encoded by ERR2221289.contigs.RAST.CDS.2921.
- D-Glucose 6-phosphate + NADP+ => 6-phospho-D-glucono-1,5-lactone + H+ + NADPH in the cytosol. glucose 6-phosphate dehydrogenase, encoded by ERR2221289.contigs.RAST.CDS.2373.
- D-glucose [periplasm] + H2O [periplasm] + Ubiquinone-8 [cytosol] => D-gluconate [periplasm] + H+ [periplasm] + Ubiquinol-8 [cytosol]. Glucose dehydrogenase (ubiquinone-8 as acceptor), periplasmatic, no gene assigned.
- 5-Dehydro-D-gluconate + H+ + NADH <=> L-Idonate + NAD+ in the cytosol. L-idonate 5-dehydrogenase (EC 1.1.1.264), encoded by ERR2221289.contigs.RAST.CDS.1434.
- 5-Dehydro-D-gluconate + H+ + NADPH => L-Idonate + NADP+ in the cytosol. L-indonate 5-dehydrogenase (NADP) (EC 1.1.1.264), encoded by ERR2221289.contigs.RAST.CDS.1434.
- alpha-D-Ribose 1-phosphate <=> alpha-D-Ribose 5-phosphate in the cytosol. Phosphopentomutase (EC 5.4.2.-, 5.4.2.2, 5.4.2.7), encoded by ERR2221289.contigs.RAST.CDS.1987.
- ATP + alpha-D-Ribose 5-phosphate <=> AMP + H+ + 5-Phospho-alpha-D-ribose 1-diphosphate in the cytosol. Phosphoribosylpyrophosphate Synthetase (EC 2.7.6.1), encoded by ERR2221289.contigs.RAST.CDS.2495 or ERR2221289.contigs.RAST.CDS.1810.
- ATP + D-ribose => ADP + H+ + alpha-D-Ribose 5-phosphate in the cytosol. Ribokinase (EC 2.7.1.15), encoded by ERR2221289.contigs.RAST.CDS.1221 or ERR2221289.contigs.RAST.CDS.3343 or ERR2221289.contigs.RAST.CDS.2770 or ERR2221289.contigs.RAST.CDS.1428 or ERR2221289.contigs.RAST.CDS.5938.
- ATP + D-ribulose => ADP + H+ + D-ribulose 5-phosphate(2-) in the cytosol. D-Ribulokinase (EC 2.7.1.47), encoded by ERR2221289.contigs.RAST.CDS.3927 or ERR2221289.contigs.RAST.CDS.4006.
- ATP + L-Ribulose => ADP + H+ + L-Ribulose 5-phosphate in the cytosol. L-ribulokinase (L-ribulose) (EC 2.7.1.16), encoded by ERR2221289.contigs.RAST.CDS.3927.
- NAD+ + xylitol <=> H+ + NADH + D-xylulose in the cytosol. Xylitol Dehydrogenase (D-Xyulose-Forming) (EC 1.1.1.9), encoded by ERR2221289.contigs.RAST.CDS.2844.
- ATP + D-xylulose => ADP + H+ + D-xylulose 5-phosphate(2-) in the cytosol. Xylulokinase (EC 2.7.1.17), encoded by ERR2221289.contigs.RAST.CDS.3338 or ERR2221289.contigs.RAST.CDS.5994 or ERR2221289.contigs.RAST.CDS.4001 or ERR2221289.contigs.RAST.CDS.1662.

Genes: ERR2221289.contigs.RAST.CDS.1436, ERR2221289.contigs.RAST.CDS.5312, ERR2221289.contigs.RAST.CDS.2770, ERR2221289.contigs.RAST.CDS.1428, ERR2221289.contigs.RAST.CDS.5938, ERR2221289.contigs.RAST.CDS.3343, ERR2221289.contigs.RAST.CDS.1221, ERR2221289.contigs.RAST.CDS.3339, ERR2221289.contigs.RAST.CDS.1989, ERR2221289.contigs.RAST.CDS.2372, ERR2221289.contigs.RAST.CDS.518, ERR2221289.contigs.RAST.CDS.4007, ERR2221289.contigs.RAST.CDS.2373, ERR2221289.contigs.RAST.CDS.623, ERR2221289.contigs.RAST.CDS.2550, ERR2221289.contigs.RAST.CDS.1434, ERR2221289.contigs.RAST.CDS.844, ERR2221289.contigs.RAST.CDS.902, ERR2221289.contigs.RAST.CDS.2921, ERR2221289.contigs.RAST.CDS.1987, ERR2221289.contigs.RAST.CDS.2495, ERR2221289.contigs.RAST.CDS.1810, ERR2221289.contigs.RAST.CDS.3927, ERR2221289.contigs.RAST.CDS.4006, ERR2221289.contigs.RAST.CDS.2517, ERR2221289.contigs.RAST.CDS.3342, ERR2221289.contigs.RAST.CDS.508, ERR2221289.contigs.RAST.CDS.3633, ERR2221289.contigs.RAST.CDS.4911, ERR2221289.contigs.RAST.CDS.1963, ERR2221289.contigs.RAST.CDS.2709, ERR2221289.contigs.RAST.CDS.3632, ERR2221289.contigs.RAST.CDS.527, ERR2221289.contigs.RAST.CDS.4381, ERR2221289.contigs.RAST.CDS.3094, ERR2221289.contigs.RAST.CDS.3399, ERR2221289.contigs.RAST.CDS.3631, ERR2221289.contigs.RAST.CDS.4262, ERR2221289.contigs.RAST.CDS.757, ERR2221289.contigs.RAST.CDS.2969, ERR2221289.contigs.RAST.CDS.1634, ERR2221289.contigs.RAST.CDS.4263, ERR2221289.contigs.RAST.CDS.2968, ERR2221289.contigs.RAST.CDS.758, ERR2221289.contigs.RAST.CDS.1635, ERR2221289.contigs.RAST.CDS.3338, ERR2221289.contigs.RAST.CDS.5994, ERR2221289.contigs.RAST.CDS.4001, ERR2221289.contigs.RAST.CDS.1662, ERR2221289.contigs.RAST.CDS.2844

Subsystem: Pentose phosphate pathway